# Phosphatidylethanolamine Biosynthesis PE(20:2(11Z,14Z)/20:0) (SMP0015473, PW016345)

Organism: Homo sapiens
Category: Metabolic

## Summary
Phosphatidylethanolamines (PE) are a class of phospholipids that incorporate a phosphoric acid headgroup into a diacylglycerol backbone. They are the second most abundant phospholipid in eukaryotic cell membranes, and contrary to phosphatidylcholine, it is concentrated with phosphatidylserine in the cell membrane's inner leaflet. In Homo sapiens, there exist two phosphatidylethanolamine biosynthesis pathways. In the visualization, all enzymes that are dark green in colour are membrane-localized. The first pathway synthesizes phosphatidylethanolamine from ethanolamine via the Kennedy pathway. First, the cytosol-localized enzyme choline/ethanolamine kinase catalyzes the conversion of choline into phosphocholine. Second, choline-phosphate cytidylyltransferase, localized to the endoplasmic reticulum membrane, catalyzes the conversion of phosphocholine to CDP-choline. Last, choline/ethanolaminephosphotransferase catalyzes phosphatidylcholine biosynthesis from CDP-choline. It requires either magnesium or manganese ions as cofactors. Phosphatidylethanolamine is also synthesized from phosphatidylserine at the mitochondrial inner membrane by phosphatidylserine decarboxylase. Phosphatidylserine, itself, is synthesized using a base-exchange reaction with phosphatidylcholine. This reaction is catalyzed by phosphatidylserine synthase which is located in the endoplasmic reticulum membrane.

## Proteins
Phosphatidylserine synthase 1 (PTDSS1, P48651); Phosphatidylserine decarboxylase proenzyme (PISD, Q9UG56); Ethanolamine-phosphate cytidylyltransferase (PCYT2, Q99447); Choline/ethanolaminephosphotransferase 1 (CEPT1, Q9Y6K0); Choline kinase alpha (CHKA, P35790)

## Metabolites
Adenosine diphosphate; Adenosine triphosphate; CDP-Ethanolamine; Carbon dioxide; Choline; Cytidine monophosphate; Cytidine triphosphate; DG(20:2(11Z,14Z)/20:0/0:0); Ethanolamine; Hydrogen Ion; L-Serine; O-Phosphoethanolamine; PC(20:2(11Z,14Z)/20:0); PE(20:2(11Z,14Z)/20:0); PS(20:2(11Z,14Z)/20:0); Pyrophosphate

## Reactions and transport
1. PC(20:2(11Z,14Z)/20:0) + L-Serine => PS(20:2(11Z,14Z)/20:0) + Choline; catalyst: Phosphatidylserine synthase 1 (PTDSS1); EC 2.7.8.-
2. PS(20:2(11Z,14Z)/20:0) => PE(20:2(11Z,14Z)/20:0) + Carbon dioxide; catalyst: Phosphatidylserine decarboxylase proenzyme (PISD)
3. Ethanolamine + Adenosine triphosphate => Adenosine diphosphate + Hydrogen Ion + O-Phosphoethanolamine; catalyst: Choline kinase alpha (CHKA); EC 2.7.1.82
4. Cytidine triphosphate + O-Phosphoethanolamine => CDP-Ethanolamine + Pyrophosphate; catalyst: Ethanolamine-phosphate cytidylyltransferase (PCYT2); EC 2.7.7.14
5. CDP-Ethanolamine + DG(20:2(11Z,14Z)/20:0/0:0) => Cytidine monophosphate + PE(20:2(11Z,14Z)/20:0); catalyst: Choline/ethanolaminephosphotransferase 1 (CEPT1)

## Linked pathways
Phosphatidylcholine Biosynthesis via PC(20:2(11Z,14Z)/20:0)

## References
PMID 22791820, PMID 10893425, PMID 19915674, PMID 1618328, PMID 16554811, PMID 15489334, PMID 9083101, PMID 14702039